One subsystem of AGORA2 Enterococcus faecalis B4163, a genome-scale metabolic model of Enterococcus faecalis B4163, version 2.01: 109 reactions and 6 genes.

1. 2-methylpropionyl-ACPmalonyl-[acyl-carrier-protein] C-acyltransferase (decarboxylating), EC 2.3.1.41
   2-methylpropionyl-ACP,isobutyryl-ACP + proton + Malonyl-[acyl-carrier protein] → 4-methyl-3-oxo-pentanoyl-ACP + acyl carrier protein + Carbon dioxide  (cytosol)
   Genes: (SQA_RS19870 or SQA_RS18420) and SQA_RS18445

2. 4-methyl-3-oxo-pentanoyl-ACPNADP+ oxidoreductase, EC 1.1.1.100
   4-methyl-3-oxo-pentanoyl-ACP + proton + Nicotinamide adenine dinucleotide phosphate - reduced ⇌ 4-methyl-3-hydroxy-pentanoyl-ACP + Nicotinamide adenine dinucleotide phosphate  (cytosol)
   Genes: SQA_RS18425

3. 3-methylbutanoyl-ACPmalonyl-[acyl-carrier-protein] C-acyltransferase (decarboxylating), EC 2.3.1.41
   3-methylbutanoyl-ACP,isovaleryl-ACP + proton + Malonyl-[acyl-carrier protein] → 5-methyl-3-oxo-hexanoyl-ACP + acyl carrier protein + Carbon dioxide  (cytosol)
   Genes: SQA_RS18445 and (SQA_RS18420 or SQA_RS19870)

4. 5-methyl-3-oxo-hexanoyl-ACPNADP+ oxidoreductase, EC 1.1.1.100
   5-methyl-3-oxo-hexanoyl-ACP + proton + Nicotinamide adenine dinucleotide phosphate - reduced ⇌ 5-methyl-3-hydroxy-hexanoyl-ACP + Nicotinamide adenine dinucleotide phosphate  (cytosol)
   Genes: SQA_RS18425

5. 5-methyl-3-hydroxy-hexanoyl-ACP hydro-lyase, EC 4.2.1.59
   5-methyl-3-hydroxy-hexanoyl-ACP → 5-methyl-trans-hex-2-enoyl-ACP + Water  (cytosol)

6. 5-methyl-trans-hex-2-enoyl-ACPNAD+ oxidoreductase (A-specific), EC 1.3.1.9
   5-methyl-trans-hex-2-enoyl-ACP + proton + Nicotinamide adenine dinucleotide - reduced → 5-methyl-hexanoyl-ACP + Nicotinamide adenine dinucleotide  (cytosol)
   Genes: SQA_RS19865

7. 5-methyl-hexanoyl-ACPmalonyl-[acyl-carrier-protein] C-acyltransferase (decarboxylating), EC 2.3.1.41
   5-methyl-hexanoyl-ACP + proton + Malonyl-[acyl-carrier protein] → 7-methyl-3-oxo-octanoyl-ACP + acyl carrier protein + Carbon dioxide  (cytosol)
   Genes: (SQA_RS18420 or SQA_RS19870) and SQA_RS18445

8. 7-methyl-3-oxo-octanoyl-ACPNADP+ oxidoreductase, EC 1.1.1.100
   7-methyl-3-oxo-octanoyl-ACP + proton + Nicotinamide adenine dinucleotide phosphate - reduced ⇌ 7-methyl-3-hydroxy-octanoyl-ACP + Nicotinamide adenine dinucleotide phosphate  (cytosol)
   Genes: SQA_RS18425

9. 7-methyl-3-hydroxy-octanoyl-ACP hydro-lyase, EC 4.2.1.59
   7-methyl-3-hydroxy-octanoyl-ACP → 7-methyl-trans-oct-2-enoyl-ACP + Water  (cytosol)

10. 7-methyl-trans-oct-2-enoyl-ACPNAD+ oxidoreductase (A-specific), EC 1.3.1.9
   7-methyl-trans-oct-2-enoyl-ACP + proton + Nicotinamide adenine dinucleotide - reduced → 7-methyl-octanoyl-ACP + Nicotinamide adenine dinucleotide  (cytosol)
   Genes: SQA_RS19865

11. 7-methyl-octanoyl-ACPmalonyl-[acyl-carrier-protein] C-acyltransferase (decarboxylating), EC 2.3.1.41
   7-methyl-octanoyl-ACP + proton + Malonyl-[acyl-carrier protein] → 9-methyl-3-oxo-decanoyl-ACP + acyl carrier protein + Carbon dioxide  (cytosol)
   Genes: (SQA_RS19870 or SQA_RS18420) and SQA_RS18445

12. 9-methyl-3-oxo-decanoyl-ACPNADP+ oxidoreductase, EC 1.1.1.100
   9-methyl-3-oxo-decanoyl-ACP + proton + Nicotinamide adenine dinucleotide phosphate - reduced ⇌ 9-methyl-3-hydroxy-decanoyl-ACP + Nicotinamide adenine dinucleotide phosphate  (cytosol)
   Genes: SQA_RS18425

13. 9-methyl-3-hydroxy-decanoyl-ACP hydro-lyase, EC 4.2.1.59
   9-methyl-3-hydroxy-decanoyl-ACP → 9-methyl-trans-dec-2-enoyl-ACP + Water  (cytosol)

14. 9-methyl-trans-dec-2-enoyl-ACPNAD+ oxidoreductase (A-specific), EC 1.3.1.9
   9-methyl-trans-dec-2-enoyl-ACP + proton + Nicotinamide adenine dinucleotide - reduced → 9-methyl-decanoyl-ACP + Nicotinamide adenine dinucleotide  (cytosol)
   Genes: SQA_RS19865

15. 9-methyl-decanoyl-ACPmalonyl-[acyl-carrier-protein] C-acyltransferase (decarboxylating), EC 2.3.1.41
   9-methyl-decanoyl-ACP + proton + Malonyl-[acyl-carrier protein] → 11-methyl-3-oxo-dodecanoyl-ACP + acyl carrier protein + Carbon dioxide  (cytosol)
   Genes: SQA_RS18445 and (SQA_RS18420 or SQA_RS19870)

16. 11-methyl-3-oxo-dodecanoyl-ACPNADP+ oxidoreductase, EC 1.1.1.100
   11-methyl-3-oxo-dodecanoyl-ACP + proton + Nicotinamide adenine dinucleotide phosphate - reduced ⇌ 11-methyl-3-hydroxy-dodecanoyl-ACP + Nicotinamide adenine dinucleotide phosphate  (cytosol)
   Genes: SQA_RS18425

17. 11-methyl-3-hydroxy-dodecanoyl-ACP hydro-lyase, EC 4.2.1.59
   11-methyl-3-hydroxy-dodecanoyl-ACP → 11-methyl-trans-dodec-2-enoyl-ACP + Water  (cytosol)

18. 11-methyl-trans-dodec-2-enoyl-ACPNAD+ oxidoreductase (A-specific), EC 1.3.1.9
   11-methyl-trans-dodec-2-enoyl-ACP + proton + Nicotinamide adenine dinucleotide - reduced → 11-methyl-dodecanoyl-ACP + Nicotinamide adenine dinucleotide  (cytosol)
   Genes: SQA_RS19865

19. 11-methyl-dodecanoyl-ACPmalonyl-[acyl-carrier-protein] C-acyltransferase (decarboxylating), EC 2.3.1.41
   11-methyl-dodecanoyl-ACP + proton + Malonyl-[acyl-carrier protein] → 13-methyl-3-oxo-tetra-decanoyl-ACP + acyl carrier protein + Carbon dioxide  (cytosol)
   Genes: (SQA_RS19870 or SQA_RS18420) and SQA_RS18445

20. 13-methyl-3-oxo-tetra-decanoyl-ACPNADP+ oxidoreductase, EC 1.1.1.100
   13-methyl-3-oxo-tetra-decanoyl-ACP + proton + Nicotinamide adenine dinucleotide phosphate - reduced ⇌ 13-methyl-3-hydroxy-tetra-decanoyl-ACP + Nicotinamide adenine dinucleotide phosphate  (cytosol)
   Genes: SQA_RS18425

21. 13-methyl-3-hydroxy-tetra-decanoyl-ACP hydro-lyase, EC 4.2.1.59
   13-methyl-3-hydroxy-tetra-decanoyl-ACP → 13-methyl-trans-tetra-dec-2-enoyl-ACP + Water  (cytosol)

22. 13-methyl-trans-tetra-dec-2-enoyl-ACPNAD+ oxidoreductase (A-specific), EC 1.3.1.9
   13-methyl-trans-tetra-dec-2-enoyl-ACP + proton + Nicotinamide adenine dinucleotide - reduced → 13-methyl-tetra-decanoyl-ACP + Nicotinamide adenine dinucleotide  (cytosol)
   Genes: SQA_RS19865

23. 13-methyl-tetra-decanoyl-ACPmalonyl-[acyl-carrier-protein] C-acyltransferase (decarboxylating), EC 2.3.1.41
   13-methyl-tetra-decanoyl-ACP + proton + Malonyl-[acyl-carrier protein] → 15-methyl-3-oxo-hexa-decanoyl-ACP + acyl carrier protein + Carbon dioxide  (cytosol)
   Genes: (SQA_RS19870 or SQA_RS18420) and SQA_RS18445

24. 15-methyl-3-oxo-hexa-decanoyl-ACPNADP+ oxidoreductase, EC 1.1.1.100
   15-methyl-3-oxo-hexa-decanoyl-ACP + proton + Nicotinamide adenine dinucleotide phosphate - reduced ⇌ 15-methyl-3-hydroxy-hexa-decanoyl-ACP + Nicotinamide adenine dinucleotide phosphate  (cytosol)
   Genes: SQA_RS18425

25. 15-methyl-3-hydroxy-hexa-decanoyl-ACP hydro-lyase, EC 4.2.1.59
   15-methyl-3-hydroxy-hexa-decanoyl-ACP → 15-methyl-trans-hexa-dec-2-enoyl-ACP + Water  (cytosol)

26. 15-methyl-trans-hexa-dec-2-enoyl-ACPNAD+ oxidoreductase (A-specific), EC 1.3.1.9
   15-methyl-trans-hexa-dec-2-enoyl-ACP + proton + Nicotinamide adenine dinucleotide - reduced → 15-methyl-hexa-decanoyl-ACP + Nicotinamide adenine dinucleotide  (cytosol)
   Genes: SQA_RS19865

27. 4-methyl-3-oxo-hexanoyl-ACPmalonyl-[acyl-carrier-protein] C-acyltransferase (decarboxylating), EC 2.3.1.41
   2-methylbutanoyl-ACP,2-methylbutyryl-ACP + proton + Malonyl-[acyl-carrier protein] → 4-methyl-3-oxo-hexanoyl-ACP + acyl carrier protein + Carbon dioxide  (cytosol)
   Genes: (SQA_RS19870 or SQA_RS18420) and SQA_RS18445

28. 4-methyl-3-oxo-hexanoyl-ACPNADP+ oxidoreductase, EC 1.1.1.100
   4-methyl-3-oxo-hexanoyl-ACP + proton + Nicotinamide adenine dinucleotide phosphate - reduced ⇌ 4-methyl-3-hydroxy-hexanoyl-ACP + Nicotinamide adenine dinucleotide phosphate  (cytosol)
   Genes: SQA_RS18425

29. 4-methyl-3-hydroxy-hexanoyl-ACP hydro-lyase, EC 4.2.1.59
   4-methyl-3-hydroxy-hexanoyl-ACP → 4-methyl-trans-hex-2-enoyl-ACP + Water  (cytosol)

30. 4-methyl-trans-hex-2-enoyl-ACPNAD+ oxidoreductase (A-specific), EC 1.3.1.9
   4-methyl-trans-hex-2-enoyl-ACP + proton + Nicotinamide adenine dinucleotide - reduced → 4-methyl-hexanoyl-ACP + Nicotinamide adenine dinucleotide  (cytosol)
   Genes: SQA_RS19865

31. 4-methyl-hexanoyl-ACPmalonyl-[acyl-carrier-protein] C-acyltransferase (decarboxylating), EC 2.3.1.41
   4-methyl-hexanoyl-ACP + proton + Malonyl-[acyl-carrier protein] → 6-methyl-3-oxo-octanoyl-ACP + acyl carrier protein + Carbon dioxide  (cytosol)
   Genes: (SQA_RS18420 or SQA_RS19870) and SQA_RS18445

32. 6-methyl-3-oxo-octanoyl-ACPNADP+ oxidoreductase, EC 1.1.1.100
   6-methyl-3-oxo-octanoyl-ACP + proton + Nicotinamide adenine dinucleotide phosphate - reduced ⇌ 6-methyl-3-hydroxy-octanoyl-ACP + Nicotinamide adenine dinucleotide phosphate  (cytosol)
   Genes: SQA_RS18425

33. 6-methyl-3-hydroxy-octanoyl-ACP hydro-lyase, EC 4.2.1.59
   6-methyl-3-hydroxy-octanoyl-ACP → 6-methyl-trans-oct-2-enoyl-ACP + Water  (cytosol)

34. 6-methyl-trans-oct-2-enoyl-ACPNAD+ oxidoreductase (A-specific), EC 1.3.1.9
   6-methyl-trans-oct-2-enoyl-ACP + proton + Nicotinamide adenine dinucleotide - reduced → 6-methyl-octanoyl-ACP + Nicotinamide adenine dinucleotide  (cytosol)
   Genes: SQA_RS19865

35. 6-methyl-octanoyl-ACPmalonyl-[acyl-carrier-protein] C-acyltransferase (decarboxylating), EC 2.3.1.41
   6-methyl-octanoyl-ACP + proton + Malonyl-[acyl-carrier protein] → 8-methyl-3-oxo-decanoyl-ACP + acyl carrier protein + Carbon dioxide  (cytosol)
   Genes: (SQA_RS18420 or SQA_RS19870) and SQA_RS18445

36. 8-methyl-3-oxo-decanoyl-ACPNADP+ oxidoreductase, EC 1.1.1.100
   8-methyl-3-oxo-decanoyl-ACP + proton + Nicotinamide adenine dinucleotide phosphate - reduced ⇌ 8-methyl-3-hydroxy-decanoyl-ACP + Nicotinamide adenine dinucleotide phosphate  (cytosol)
   Genes: SQA_RS18425

37. 8-methyl-3-hydroxy-decanoyl-ACP hydro-lyase, EC 4.2.1.59
   8-methyl-3-hydroxy-decanoyl-ACP → 8-methyl-trans-dec-2-enoyl-ACP + Water  (cytosol)

38. 8-methyl-trans-dec-2-enoyl-ACPNAD+ oxidoreductase (A-specific), EC 1.3.1.9
   8-methyl-trans-dec-2-enoyl-ACP + proton + Nicotinamide adenine dinucleotide - reduced → 8-methyl-decanoyl-ACP + Nicotinamide adenine dinucleotide  (cytosol)
   Genes: SQA_RS19865

39. 8-methyl-decanoyl-ACPmalonyl-[acyl-carrier-protein] C-acyltransferase (decarboxylating), EC 2.3.1.41
   8-methyl-decanoyl-ACP + proton + Malonyl-[acyl-carrier protein] → 10-methyl-3-oxo-dodecanoyl-ACP + acyl carrier protein + Carbon dioxide  (cytosol)
   Genes: (SQA_RS19870 or SQA_RS18420) and SQA_RS18445

40. 10-methyl-3-oxo-dodecanoyl-ACPNADP+ oxidoreductase, EC 1.1.1.100
   10-methyl-3-oxo-dodecanoyl-ACP + proton + Nicotinamide adenine dinucleotide phosphate - reduced ⇌ 10-methyl-3-hydroxy-dodecanoyl-ACP + Nicotinamide adenine dinucleotide phosphate  (cytosol)
   Genes: SQA_RS18425

41. 10-methyl-3-hydroxy-dodecanoyl-ACP hydro-lyase, EC 4.2.1.59
   10-methyl-3-hydroxy-dodecanoyl-ACP → 10-methyl-trans-dodec-2-enoyl-ACP + Water  (cytosol)

42. 10-methyl-trans-dodec-2-enoyl-ACPNAD+ oxidoreductase (A-specific), EC 1.3.1.9
   10-methyl-trans-dodec-2-enoyl-ACP + proton + Nicotinamide adenine dinucleotide - reduced → 10-methyl-dodecanoyl-ACP + Nicotinamide adenine dinucleotide  (cytosol)
   Genes: SQA_RS19865

43. 10-methyl-dodecanoyl-ACPmalonyl-[acyl-carrier-protein] C-acyltransferase (decarboxylating), EC 2.3.1.41
   10-methyl-dodecanoyl-ACP + proton + Malonyl-[acyl-carrier protein] → 12-methyl-3-oxo-tetra-decanoyl-ACP + acyl carrier protein + Carbon dioxide  (cytosol)
   Genes: (SQA_RS19870 or SQA_RS18420) and SQA_RS18445

44. 12-methyl-3-oxo-tetra-decanoyl-ACPNADP+ oxidoreductase, EC 1.1.1.100
   12-methyl-3-oxo-tetra-decanoyl-ACP + proton + Nicotinamide adenine dinucleotide phosphate - reduced ⇌ 12-methyl-3-hydroxy-tetra-decanoyl-ACP + Nicotinamide adenine dinucleotide phosphate  (cytosol)
   Genes: SQA_RS18425

45. 12-methyl-3-hydroxy-tetra-decanoyl-ACP hydro-lyase, EC 4.2.1.59
   12-methyl-3-hydroxy-tetra-decanoyl-ACP → 12-methyl-trans-tetra-dec-2-enoyl-ACP + Water  (cytosol)

46. 12-methyl-trans-tetra-dec-2-enoyl-ACPNAD+ oxidoreductase (A-specific), EC 1.3.1.9
   12-methyl-trans-tetra-dec-2-enoyl-ACP + proton + Nicotinamide adenine dinucleotide - reduced → 12-methyl-tetra-decanoyl-ACP + Nicotinamide adenine dinucleotide  (cytosol)
   Genes: SQA_RS19865

47. 12-methyl-tetra-decanoyl-ACPmalonyl-[acyl-carrier-protein] C-acyltransferase (decarboxylating), EC 2.3.1.41
   12-methyl-tetra-decanoyl-ACP + proton + Malonyl-[acyl-carrier protein] → 14-methyl-3-oxo-hexa-decanoyl-ACP + acyl carrier protein + Carbon dioxide  (cytosol)
   Genes: SQA_RS18445 and (SQA_RS19870 or SQA_RS18420)

48. 14-methyl-3-oxo-hexa-decanoyl-ACPNADP+ oxidoreductase, EC 1.1.1.100
   14-methyl-3-oxo-hexa-decanoyl-ACP + proton + Nicotinamide adenine dinucleotide phosphate - reduced ⇌ 14-methyl-3-hydroxy-hexa-decanoyl-ACP + Nicotinamide adenine dinucleotide phosphate  (cytosol)
   Genes: SQA_RS18425

49. 14-methyl-3-hydroxy-hexa-decanoyl-ACP hydro-lyase, EC 4.2.1.59
   14-methyl-3-hydroxy-hexa-decanoyl-ACP → 14-methyl-trans-hexa-dec-2-enoyl-ACP + Water  (cytosol)

50. 14-methyl-trans-hexa-dec-2-enoyl-ACPNAD+ oxidoreductase (A-specific), EC 1.3.1.9
   14-methyl-trans-hexa-dec-2-enoyl-ACP + proton + Nicotinamide adenine dinucleotide - reduced → 14-methyl-hexa-decanoyl-ACP + Nicotinamide adenine dinucleotide  (cytosol)
   Genes: SQA_RS19865

51. 10-methyl-trans-undec-2-enoyl-ACPNAD+ oxidoreductase (A-specific), EC 1.3.1.9
   10-methyl-trans-undec-2-enoyl-ACP + proton + Nicotinamide adenine dinucleotide - reduced → 10-methyl-undecanoyl-ACP + Nicotinamide adenine dinucleotide  (cytosol)
   Genes: SQA_RS19865

52. 10-methyl-undecanoyl-ACPmalonyl-[acyl-carrier-protein] C-acyltransferase (decarboxylating), EC 2.3.1.41
   10-methyl-undecanoyl-ACP + proton + Malonyl-[acyl-carrier protein] → 12-methyl-3-oxo-tridecanoyl-ACP + acyl carrier protein + Carbon dioxide  (cytosol)
   Genes: SQA_RS18445 and (SQA_RS19870 or SQA_RS18420)

53. 12-methyl-3-oxo-tridecanoyl-ACPNADP+ oxidoreductase, EC 1.1.1.100
   12-methyl-3-oxo-tridecanoyl-ACP + proton + Nicotinamide adenine dinucleotide phosphate - reduced ⇌ 12-methyl-3-hydroxy-tridecanoyl-ACP + Nicotinamide adenine dinucleotide phosphate  (cytosol)
   Genes: SQA_RS18425

54. 12-methyl-trans-tridec-2-enoyl-ACPNAD+ oxidoreductase (A-specific), EC 1.3.1.9
   12-methyl-trans-tridec-2-enoyl-ACP + proton + Nicotinamide adenine dinucleotide - reduced → 12-methyl-tridecanoyl-ACP + Nicotinamide adenine dinucleotide  (cytosol)
   Genes: SQA_RS19865

55. 12-methyl-tridecanoyl-ACPmalonyl-[acyl-carrier-protein] C-acyltransferase (decarboxylating), EC 2.3.1.41
   12-methyl-tridecanoyl-ACP + proton + Malonyl-[acyl-carrier protein] → 14-methyl-3-oxo-pentadecanoyl-ACP + acyl carrier protein + Carbon dioxide  (cytosol)
   Genes: SQA_RS18445 and (SQA_RS19870 or SQA_RS18420)

56. 14-methyl-3-oxo-pentadecanoyl-ACPNADP+ oxidoreductase, EC 1.1.1.100
   14-methyl-3-oxo-pentadecanoyl-ACP + proton + Nicotinamide adenine dinucleotide phosphate - reduced ⇌ 14-methyl-3-hydroxy-pentadecanoyl-ACP + Nicotinamide adenine dinucleotide phosphate  (cytosol)
   Genes: SQA_RS18425

57. 14-methyl-trans-pentadec-2-enoyl-ACPNAD+ oxidoreductase (A-specific), EC 1.3.1.9
   14-methyl-trans-pentadec-2-enoyl-ACP + proton + Nicotinamide adenine dinucleotide - reduced → 14-methyl-pentadecanoyl-ACP + Nicotinamide adenine dinucleotide  (cytosol)
   Genes: SQA_RS19865

58. 4-methyl-trans-pent-2-enoyl-ACPNAD+ oxidoreductase (A-specific), EC 1.3.1.9
   4-methyl-trans-pent-2-enoyl-ACP + proton + Nicotinamide adenine dinucleotide - reduced → 4-methyl-pentanoyl-ACP + Nicotinamide adenine dinucleotide  (cytosol)
   Genes: SQA_RS19865

59. 4-methyl-pentanoyl-ACPmalonyl-[acyl-carrier-protein] C-acyltransferase (decarboxylating), EC 2.3.1.41
   4-methyl-pentanoyl-ACP + proton + Malonyl-[acyl-carrier protein] → 6-methyl-3-oxo-heptanoyl-ACP + acyl carrier protein + Carbon dioxide  (cytosol)
   Genes: (SQA_RS19870 or SQA_RS18420) and SQA_RS18445

60. 6-methyl-3-oxo-heptanoyl-ACPNADP+ oxidoreductase, EC 1.1.1.100
   6-methyl-3-oxo-heptanoyl-ACP + proton + Nicotinamide adenine dinucleotide phosphate - reduced ⇌ 6-methyl-3-hydroxy-heptanoyl-ACP + Nicotinamide adenine dinucleotide phosphate  (cytosol)
   Genes: SQA_RS18425

61. 6-methyl-trans-hept-2-enoyl-ACPNAD+ oxidoreductase (A-specific), EC 1.3.1.9
   6-methyl-trans-hept-2-enoyl-ACP + proton + Nicotinamide adenine dinucleotide - reduced → 6-methyl-heptanoyl-ACP + Nicotinamide adenine dinucleotide  (cytosol)
   Genes: SQA_RS19865

62. 6-methyl-heptanoyl-ACPmalonyl-[acyl-carrier-protein] C-acyltransferase (decarboxylating), EC 2.3.1.41
   6-methyl-heptanoyl-ACP + proton + Malonyl-[acyl-carrier protein] → 8-methyl-3-oxo-nonanoyl-ACP + acyl carrier protein + Carbon dioxide  (cytosol)
   Genes: SQA_RS18445 and (SQA_RS18420 or SQA_RS19870)

63. 8-methyl-3-oxo-nonanoyl-ACPNADP+ oxidoreductase, EC 1.1.1.100
   8-methyl-3-oxo-nonanoyl-ACP + proton + Nicotinamide adenine dinucleotide phosphate - reduced ⇌ 8-methyl-3-hydroxy-nonanoyl-ACP + Nicotinamide adenine dinucleotide phosphate  (cytosol)
   Genes: SQA_RS18425

64. 8-methyl-trans-non-2-enoyl-ACPNAD+ oxidoreductase (A-specific), EC 1.3.1.9
   8-methyl-trans-non-2-enoyl-ACP + proton + Nicotinamide adenine dinucleotide - reduced → 8-methyl-nonanoyl-ACP + Nicotinamide adenine dinucleotide  (cytosol)
   Genes: SQA_RS19865

65. 8-methyl-nonanoyl-ACPmalonyl-[acyl-carrier-protein] C-acyltransferase (decarboxylating), EC 2.3.1.41
   8-methyl-nonanoyl-ACP + proton + Malonyl-[acyl-carrier protein] → 10-methyl-3-oxo-undecanoyl-ACP + acyl carrier protein + Carbon dioxide  (cytosol)
   Genes: (SQA_RS18420 or SQA_RS19870) and SQA_RS18445

66. 10-methyl-3-oxo-undecanoyl-ACPNADP+ oxidoreductase, EC 1.1.1.100
   10-methyl-3-oxo-undecanoyl-ACP + proton + Nicotinamide adenine dinucleotide phosphate - reduced ⇌ 10-methyl-3-hydroxy-undecanoyl-ACP + Nicotinamide adenine dinucleotide phosphate  (cytosol)
   Genes: SQA_RS18425

67. Fatty-Acid- Coenzyme A Ligase (Tetradecanoate), EC 6.2.1.3
   ATP + Coenzyme A + tetradecanoate (n-C14:0) → AMP + Diphosphate + Tetradecanoyl-CoA (n-C14:0CoA)  (cytosol)
   Genes: SQA_RS20680

68. C160 Fatty Acid Activation, EC 6.2.1.3
   ATP + Coenzyme A + Hexadecanoate (n-C16:0) → AMP + Palmitoyl-CoA (n-C16:0CoA) + Diphosphate  (cytosol)
   Genes: SQA_RS20680

69. Fatty-Acid- Coenzyme A Ligase (Hexadecenoate)
   ATP + Coenzyme A + Hexadecenoate (n-C16:1) ⇌ AMP + Hexadecenoyl-CoA (n-C16:1CoA) + Diphosphate  (cytosol)
   Genes: SQA_RS20680

70. C180 Fatty Acid Activation, EC 6.2.1.3
   ATP + Coenzyme A + octadecanoate (n-C18:0) → AMP + Diphosphate + Stearoyl-CoA (n-C18:0CoA)  (cytosol)
   Genes: SQA_RS20680

71. C181 Fatty Acid Activation, EC 6.2.1.3
   ATP + Coenzyme A + octadecenoate (n-C18:1) → AMP + Octadecenoyl-CoA (n-C18:1CoA) + Diphosphate  (cytosol)
   Genes: SQA_RS20680

72. fatty-acid--CoA ligase (ANTEISO15), EC 6.2.1.3
   ATP + Coenzyme A + Fatty acid (Anteiso-C15:0) ⇌ fa4coa,Anteiso-C15:0 CoA Anteisopentadecanoyl-CoA + AMP + Diphosphate  (cytosol)
   Genes: SQA_RS20680

73. fatty-acid--CoA ligase (ANTEISO17), EC 6.2.1.3
   ATP + Coenzyme A + Fatty acid (Anteiso-C17:0) ⇌ fa12coa,Anteiso-C17:0 CoA Anteisoheptadecanoyl-CoA + AMP + Diphosphate  (cytosol)
   Genes: SQA_RS20680

74. fatty-acid--CoA ligase (ISO14), EC 6.2.1.3
   ATP + Coenzyme A + Fatty acid (Iso-C14:0) ⇌ AMP + fa1coa,Iso-C14:0 CoA Isotetradecanoyl-CoA + Diphosphate  (cytosol)
   Genes: SQA_RS20680

75. fatty-acid--CoA ligase (ISO15), EC 6.2.1.3
   ATP + Coenzyme A + Fatty acid (Iso-C15:0) ⇌ AMP + fa3coa,Iso-C15:0 CoA Isopentadecanoyl-CoA + Diphosphate  (cytosol)
   Genes: SQA_RS20680

76. fatty-acid--CoA ligase (ISO16), EC 6.2.1.3
   ATP + Coenzyme A + Fatty acid (iso-C16:0) ⇌ AMP + fa6coa,Iso-C16:0 CoA Isohexadecanoyl-CoA + Diphosphate  (cytosol)
   Genes: SQA_RS20680

77. fatty-acid--CoA ligase (ISO17), EC 6.2.1.3
   ATP + Coenzyme A + Fatty acid (Iso-C17:0) ⇌ AMP + fa11coa, Iso-C17:0 CoA Isoheptadecanoyl-CoA + Diphosphate  (cytosol)
   Genes: SQA_RS20680

78. beta-ketoacyl-ACP synthase, EC 2.3.1.41
   Acetyl-ACP + proton + Malonyl-[acyl-carrier protein] → acyl carrier protein + Acetoacetyl-ACP + Carbon dioxide  (cytosol)
   Genes: SQA_RS18445 and (SQA_RS18420 or SQA_RS19870)

79. 3-oxoacyl-[acyl-carrier-protein] reductase (n-C4:0), EC 1.1.1.100
   Acetoacetyl-ACP + proton + Nicotinamide adenine dinucleotide phosphate - reduced ⇌ (3R)-3-Hydroxyacyl-[acyl-carrier protein] + Nicotinamide adenine dinucleotide phosphate  (cytosol)
   Genes: SQA_RS18425

80. 3-hydroxyacyl-[acyl-carrier-protein] dehydratase (n-C4:0), EC 4.2.1.59
   (3R)-3-Hydroxyacyl-[acyl-carrier protein] → But-2-enoyl-[acyl-carrier protein] + Water  (cytosol)

81. enoyl-[acyl-carrier-protein] reductase (NADH) (n-C4:0), EC 1.3.1.9
   But-2-enoyl-[acyl-carrier protein] + proton + Nicotinamide adenine dinucleotide - reduced → Butyryl-ACP (n-C4:0ACP) + Nicotinamide adenine dinucleotide  (cytosol)
   Genes: SQA_RS19865

82. 3-oxoacyl-[acyl-carrier-protein] synthase (n-C6:0), EC 2.3.1.41
   Butyryl-ACP (n-C4:0ACP) + proton + Malonyl-[acyl-carrier protein] → 3-Oxohexanoyl-[acyl-carrier protein] + acyl carrier protein + Carbon dioxide  (cytosol)
   Genes: SQA_RS18445 and (SQA_RS19870 or SQA_RS18420)

83. 3-oxoacyl-[acyl-carrier-protein] reductase (n-C6:0), EC 1.1.1.100
   3-Oxohexanoyl-[acyl-carrier protein] + proton + Nicotinamide adenine dinucleotide phosphate - reduced ⇌ (R)-3-Hydroxyhexanoyl-[acyl-carrier protein] + Nicotinamide adenine dinucleotide phosphate  (cytosol)
   Genes: SQA_RS18425

84. 3-hydroxyacyl-[acyl-carrier-protein] dehydratase (n-C6:0), EC 4.2.1.59
   (R)-3-Hydroxyhexanoyl-[acyl-carrier protein] → Water + trans-Hex-2-enoyl-[acyl-carrier protein]  (cytosol)

85. enoyl-[acyl-carrier-protein] reductase (NADH) (n-C6:0), EC 1.3.1.9
   proton + Nicotinamide adenine dinucleotide - reduced + trans-Hex-2-enoyl-[acyl-carrier protein] → Hexanoyl-ACP (n-C6:0ACP) + Nicotinamide adenine dinucleotide  (cytosol)
   Genes: SQA_RS19865

86. 3-oxoacyl-[acyl-carrier-protein] synthase (n-C8:0), EC 2.3.1.41
   proton + Hexanoyl-ACP (n-C6:0ACP) + Malonyl-[acyl-carrier protein] → 3-Oxooctanoyl-[acyl-carrier protein] + acyl carrier protein + Carbon dioxide  (cytosol)
   Genes: (SQA_RS19870 or SQA_RS18420) and SQA_RS18445

87. 3-oxoacyl-[acyl-carrier-protein] reductase (n-C8:0), EC 1.1.1.100
   3-Oxooctanoyl-[acyl-carrier protein] + proton + Nicotinamide adenine dinucleotide phosphate - reduced ⇌ (R)-3-Hydroxyoctanoyl-[acyl-carrier protein] + Nicotinamide adenine dinucleotide phosphate  (cytosol)
   Genes: SQA_RS18425

88. 3-hydroxyacyl-[acyl-carrier-protein] dehydratase (n-C8:0), EC 4.2.1.59
   (R)-3-Hydroxyoctanoyl-[acyl-carrier protein] → Water + trans-Oct-2-enoyl-[acyl-carrier protein]  (cytosol)

89. enoyl-[acyl-carrier-protein] reductase (NADH) (n-C8:0), EC 1.3.1.9
   proton + Nicotinamide adenine dinucleotide - reduced + trans-Oct-2-enoyl-[acyl-carrier protein] → Nicotinamide adenine dinucleotide + Octanoyl-ACP (n-C8:0ACP)  (cytosol)
   Genes: SQA_RS19865

90. 3-oxoacyl-[acyl-carrier-protein] synthase (n-C10:0), EC 2.3.1.41
   proton + Malonyl-[acyl-carrier protein] + Octanoyl-ACP (n-C8:0ACP) → 3-Oxodecanoyl-[acyl-carrier protein] + acyl carrier protein + Carbon dioxide  (cytosol)
   Genes: (SQA_RS19870 or SQA_RS18420) and SQA_RS18445

91. 3-oxoacyl-[acyl-carrier-protein] reductase (n-C10:0), EC 1.1.1.100
   3-Oxodecanoyl-[acyl-carrier protein] + proton + Nicotinamide adenine dinucleotide phosphate - reduced ⇌ (R)-3-Hydroxydecanoyl-[acyl-carrier protein] + Nicotinamide adenine dinucleotide phosphate  (cytosol)
   Genes: SQA_RS18425

92. 3-hydroxyacyl-[acyl-carrier-protein] dehydratase (n-C10:0), EC 4.2.1.59
   (R)-3-Hydroxydecanoyl-[acyl-carrier protein] → Water + trans-Dec-2-enoyl-[acyl-carrier protein]  (cytosol)

93. enoyl-[acyl-carrier-protein] reductase (NADH) (n-C10:0), EC 1.3.1.9
   proton + Nicotinamide adenine dinucleotide - reduced + trans-Dec-2-enoyl-[acyl-carrier protein] → Decanoyl-ACP (n-C10:0ACP) + Nicotinamide adenine dinucleotide  (cytosol)
   Genes: SQA_RS19865

94. 3-oxoacyl-[acyl-carrier-protein] synthase (n-C12:0), EC 2.3.1.41
   Decanoyl-ACP (n-C10:0ACP) + proton + Malonyl-[acyl-carrier protein] → 3-Oxododecanoyl-[acyl-carrier protein] + acyl carrier protein + Carbon dioxide  (cytosol)
   Genes: (SQA_RS18420 or SQA_RS19870) and SQA_RS18445

95. 3-oxoacyl-[acyl-carrier-protein] reductase (n-C12:0), EC 1.1.1.100
   3-Oxododecanoyl-[acyl-carrier protein] + proton + Nicotinamide adenine dinucleotide phosphate - reduced ⇌ (R)-3-Hydroxydodecanoyl-[acyl-carrier protein] + Nicotinamide adenine dinucleotide phosphate  (cytosol)
   Genes: SQA_RS18425

96. 3-hydroxyacyl-[acyl-carrier-protein] dehydratase (n-C12:0), EC 4.2.1.59
   (R)-3-Hydroxydodecanoyl-[acyl-carrier protein] → Water + trans-Dodec-2-enoyl-[acyl-carrier protein]  (cytosol)

97. enoyl-[acyl-carrier-protein] reductase (NADH) (n-C12:0), EC 1.3.1.9
   proton + Nicotinamide adenine dinucleotide - reduced + trans-Dodec-2-enoyl-[acyl-carrier protein] → Dodecanoyl-ACP (n-C12:0ACP) + Nicotinamide adenine dinucleotide  (cytosol)
   Genes: SQA_RS19865

98. 3-oxoacyl-[acyl-carrier-protein] synthase (n-C14:0), EC 2.3.1.41
   Dodecanoyl-ACP (n-C12:0ACP) + proton + Malonyl-[acyl-carrier protein] → 3-Oxotetradecanoyl-[acyl-carrier protein] + acyl carrier protein + Carbon dioxide  (cytosol)
   Genes: (SQA_RS18420 or SQA_RS19870) and SQA_RS18445

99. 3-oxoacyl-[acyl-carrier-protein] reductase (n-C14:0), EC 1.1.1.100
   3-Oxotetradecanoyl-[acyl-carrier protein] + proton + Nicotinamide adenine dinucleotide phosphate - reduced ⇌ (R)-3-Hydroxytetradecanoyl-[acyl-carrier protein] + Nicotinamide adenine dinucleotide phosphate  (cytosol)
   Genes: SQA_RS18425

100. 3-hydroxyacyl-[acyl-carrier-protein] dehydratase (n-C14:0), EC 4.2.1.59
   (R)-3-Hydroxytetradecanoyl-[acyl-carrier protein] → Water + trans-Tetradec-2-enoyl-[acyl-carrier protein]  (cytosol)

101. enoyl-[acyl-carrier-protein] reductase (NADH) (n-C14:0), EC 1.3.1.9
   proton + Nicotinamide adenine dinucleotide - reduced + trans-Tetradec-2-enoyl-[acyl-carrier protein] → Myristoyl-ACP (n-C14:0ACP) + Nicotinamide adenine dinucleotide  (cytosol)
   Genes: SQA_RS19865

102. 3-oxoacyl-[acyl-carrier-protein] synthase (n-C16:0), EC 2.3.1.41
   proton + Malonyl-[acyl-carrier protein] + Myristoyl-ACP (n-C14:0ACP) → 3-Oxohexadecanoyl-[acyl-carrier protein] + acyl carrier protein + Carbon dioxide  (cytosol)
   Genes: SQA_RS18445 and (SQA_RS18420 or SQA_RS19870)

103. 3-oxoacyl-[acyl-carrier-protein] reductase (n-C16:0), EC 1.1.1.100
   3-Oxohexadecanoyl-[acyl-carrier protein] + proton + Nicotinamide adenine dinucleotide phosphate - reduced ⇌ R-3-hydroxypalmitoyl-[acyl-carrier protein] + Nicotinamide adenine dinucleotide phosphate  (cytosol)
   Genes: SQA_RS18425

104. 3-hydroxyacyl-[acyl-carrier-protein] dehydratase (n-C16:0), EC 4.2.1.59
   R-3-hydroxypalmitoyl-[acyl-carrier protein] → Water + trans-Hexadec-2-enoyl-[acyl-carrier protein]  (cytosol)

105. enoyl-[acyl-carrier-protein] reductase (NADH) (n-C16:0), EC 1.3.1.9
   proton + Nicotinamide adenine dinucleotide - reduced + trans-Hexadec-2-enoyl-[acyl-carrier protein] → Nicotinamide adenine dinucleotide + Palmitoyl-ACP (n-C16:0ACP)  (cytosol)
   Genes: SQA_RS19865

106. 3-oxoacyl-[acyl-carrier-protein] synthase (n-C18:0), EC 2.3.1.41
   proton + Malonyl-[acyl-carrier protein] + Palmitoyl-ACP (n-C16:0ACP) → 3-Oxooctadecanoyl-[acyl-carrier protein] + acyl carrier protein + Carbon dioxide  (cytosol)
   Genes: (SQA_RS19870 or SQA_RS18420) and SQA_RS18445

107. 3-oxoacyl-[acyl-carrier-protein] reductase (n-C18:0), EC 1.1.1.100
   3-Oxooctadecanoyl-[acyl-carrier protein] + proton + Nicotinamide adenine dinucleotide phosphate - reduced ⇌ (R)-3-Hydroxyoctadecanoyl-[acyl-carrier protein] + Nicotinamide adenine dinucleotide phosphate  (cytosol)
   Genes: SQA_RS18425

108. 3-hydroxyacyl-[acyl-carrier-protein] dehydratase (n-C18:0), EC 4.2.1.59
   (R)-3-Hydroxyoctadecanoyl-[acyl-carrier protein] → Water + trans-octadec-2-enoyl-[acyl-carrier protein]  (cytosol)

109. enoyl-[acyl-carrier-protein] reductase (NADH) (n-C18:0), EC 1.3.1.9
   proton + Nicotinamide adenine dinucleotide - reduced + trans-octadec-2-enoyl-[acyl-carrier protein] → Nicotinamide adenine dinucleotide + Octadecanoyl-ACP (n-C18:0ACP)  (cytosol)
   Genes: SQA_RS19865

Subsystem: Fatty acid synthesis